Metabolic pathways - Rhodovulum sp. HP10 (part 1 of 8)
KEGG pathway rhov01100
Organism: Rhodovulum sp. HP10 (Prokaryotes > Bacteria > Alphaproteobacteria > Rhodovulum)
The steps and any description are KEGG's general ones. This genome's genes are matched to them by orthology.
Class: Pathway map

## Fatty acid biosynthesis, elongation (module M00083, complete in this genome)
(1) Acetyl-[acyl-carrier protein] + Malonyl-[acyl-carrier protein] <=> Acetoacetyl-[acp]. Acetyl-[acyl-carrier protein] + Malonyl-[acyl-carrier protein] <=> Acetoacetyl-[acp] + CO2 + Acyl-carrier protein (R04355, EC 2.3.1.179, 2.3.1.41). Catalysed by 3-oxoacyl-[acyl-carrier-protein] synthase I: fabB (ACK8CO_15160); 3-oxoacyl-[acyl-carrier-protein] synthase II: fabF (ACK8CO_03950).
(2) Acetoacetyl-[acp] <=> (3R)-3-Hydroxybutanoyl-[acyl-carrier protein]. (3R)-3-Hydroxybutanoyl-[acyl-carrier protein] + NADP+ <=> Acetoacetyl-[acp] + NADPH + H+ (R04533, EC 1.1.1.100). Catalysed by 3-oxoacyl-[acyl-carrier protein] reductase: ACK8CO_03300, fabG (ACK8CO_11135), ACK8CO_11165, fabG (ACK8CO_18150).
(3) (3R)-3-Hydroxybutanoyl-[acyl-carrier protein] <=> But-2-enoyl-[acyl-carrier protein]. (3R)-3-Hydroxybutanoyl-[acyl-carrier protein] <=> But-2-enoyl-[acyl-carrier protein] + H2O (R04428, EC 4.2.1.59). Catalysed by 3-hydroxyacyl-[acyl-carrier protein] dehydratase / trans-2-decenoyl-[acyl-carrier protein] isomerase: fabA (ACK8CO_15165); 3-hydroxyacyl-[acyl-carrier-protein] dehydratase: fabZ (ACK8CO_19085).
(4) But-2-enoyl-[acyl-carrier protein] <=> Butyryl-[acp]. Butyryl-[acp] + NAD+ <=> But-2-enoyl-[acyl-carrier protein] + NADH + H+ (R04429, EC 1.3.1.9). Catalysed by enoyl-[acyl-carrier protein] reductase I: ACK8CO_15155, fabI (ACK8CO_16940), fabI (ACK8CO_17335). Alternatively: Butyryl-[acp] + NADP+ <=> But-2-enoyl-[acyl-carrier protein] + NADPH + H+ (R04430, EC 1.3.1.10). Catalysed by enoyl-[acyl-carrier protein] reductase I: ACK8CO_15155, fabI.
(5) Butyryl-[acp] + Malonyl-[acyl-carrier protein] <=> 3-Oxohexanoyl-[acp]. Butyryl-[acp] + Malonyl-[acyl-carrier protein] <=> 3-Oxohexanoyl-[acp] + CO2 + Acyl-carrier protein (R04952, EC 2.3.1.179, 2.3.1.41). Catalysed by 3-oxoacyl-[acyl-carrier-protein] synthase I: fabB; 3-oxoacyl-[acyl-carrier-protein] synthase II: fabF.
(6) 3-Oxohexanoyl-[acp] <=> (3R)-3-Hydroxyhexanoyl-[acyl-carrier protein]. (3R)-3-Hydroxyhexanoyl-[acyl-carrier protein] + NADP+ <=> 3-Oxohexanoyl-[acp] + NADPH + H+ (R04953, EC 1.1.1.100). Catalysed by 3-oxoacyl-[acyl-carrier protein] reductase: ACK8CO_03300, fabG, ACK8CO_11165.
(7) (3R)-3-Hydroxyhexanoyl-[acyl-carrier protein] <=> trans-Hex-2-enoyl-[acp]. (3R)-3-Hydroxyhexanoyl-[acyl-carrier protein] <=> trans-Hex-2-enoyl-[acp] + H2O (R04954, EC 4.2.1.59). Catalysed by 3-hydroxyacyl-[acyl-carrier protein] dehydratase / trans-2-decenoyl-[acyl-carrier protein] isomerase: fabA; 3-hydroxyacyl-[acyl-carrier-protein] dehydratase: fabZ.
(8) trans-Hex-2-enoyl-[acp] <=> Hexanoyl-[acp]. Hexanoyl-[acp] + NAD+ <=> trans-Hex-2-enoyl-[acp] + NADH + H+ (R04955, EC 1.3.1.9). Catalysed by enoyl-[acyl-carrier protein] reductase I: ACK8CO_15155, fabI. Alternatively: Hexanoyl-[acp] + NADP+ <=> trans-Hex-2-enoyl-[acp] + NADPH + H+ (R04956, EC 1.3.1.10). Catalysed by enoyl-[acyl-carrier protein] reductase I: ACK8CO_15155, fabI.
(9) Hexanoyl-[acp] + Malonyl-[acyl-carrier protein] <=> 3-Oxooctanoyl-[acp]. Hexanoyl-[acp] + Malonyl-[acyl-carrier protein] <=> 3-Oxooctanoyl-[acp] + CO2 + Acyl-carrier protein (R04957, EC 2.3.1.179, 2.3.1.41). Catalysed by 3-oxoacyl-[acyl-carrier-protein] synthase I: fabB; 3-oxoacyl-[acyl-carrier-protein] synthase II: fabF.
(10) 3-Oxooctanoyl-[acp] <=> (3R)-3-Hydroxyoctanoyl-[acyl-carrier protein]. (3R)-3-Hydroxyoctanoyl-[acyl-carrier protein] + NADP+ <=> 3-Oxooctanoyl-[acp] + NADPH + H+ (R04536, EC 1.1.1.100). Catalysed by 3-oxoacyl-[acyl-carrier protein] reductase: ACK8CO_03300, fabG, ACK8CO_11165.
(11) (3R)-3-Hydroxyoctanoyl-[acyl-carrier protein] <=> trans-Oct-2-enoyl-[acp]. (3R)-3-Hydroxyoctanoyl-[acyl-carrier protein] <=> trans-Oct-2-enoyl-[acp] + H2O (R04537, EC 4.2.1.59). Catalysed by 3-hydroxyacyl-[acyl-carrier protein] dehydratase / trans-2-decenoyl-[acyl-carrier protein] isomerase: fabA; 3-hydroxyacyl-[acyl-carrier-protein] dehydratase: fabZ.
(12) trans-Oct-2-enoyl-[acp] <=> Octanoyl-[acp]. Octanoyl-[acp] + NAD+ <=> trans-Oct-2-enoyl-[acp] + NADH + H+ (R04958, EC 1.3.1.9). Catalysed by enoyl-[acyl-carrier protein] reductase I: ACK8CO_15155, fabI. Alternatively: Octanoyl-[acp] + NADP+ <=> trans-Oct-2-enoyl-[acp] + NADPH + H+ (R04959, EC 1.3.1.10). Catalysed by enoyl-[acyl-carrier protein] reductase I: ACK8CO_15155, fabI.
(13) Octanoyl-[acp] + Malonyl-[acyl-carrier protein] <=> 3-Oxodecanoyl-[acp]. Octanoyl-[acp] + Malonyl-[acyl-carrier protein] <=> 3-Oxodecanoyl-[acp] + CO2 + Acyl-carrier protein (R04960, EC 2.3.1.179, 2.3.1.41). Catalysed by 3-oxoacyl-[acyl-carrier-protein] synthase I: fabB; 3-oxoacyl-[acyl-carrier-protein] synthase II: fabF.
(14) 3-Oxodecanoyl-[acp] <=> (3R)-3-Hydroxydecanoyl-[acyl-carrier protein]. (3R)-3-Hydroxydecanoyl-[acyl-carrier protein] + NADP+ <=> 3-Oxodecanoyl-[acp] + NADPH (R04534, EC 1.1.1.100). Catalysed by 3-oxoacyl-[acyl-carrier protein] reductase: ACK8CO_03300, fabG, ACK8CO_11165.
(15) (3R)-3-Hydroxydecanoyl-[acyl-carrier protein] <=> trans-Dec-2-enoyl-[acp]. (3R)-3-Hydroxydecanoyl-[acyl-carrier protein] <=> trans-Dec-2-enoyl-[acp] + H2O (R04535, EC 4.2.1.59). Catalysed by 3-hydroxyacyl-[acyl-carrier protein] dehydratase / trans-2-decenoyl-[acyl-carrier protein] isomerase: fabA; 3-hydroxyacyl-[acyl-carrier-protein] dehydratase: fabZ.
(16) trans-Dec-2-enoyl-[acp] <=> Decanoyl-[acp]. Decanoyl-[acp] + NAD+ <=> trans-Dec-2-enoyl-[acp] + NADH + H+ (R04961, EC 1.3.1.9). Catalysed by enoyl-[acyl-carrier protein] reductase I: ACK8CO_15155, fabI. Alternatively: Decanoyl-[acp] + NADP+ <=> trans-Dec-2-enoyl-[acp] + NADPH + H+ (R04962, EC 1.3.1.10). Catalysed by enoyl-[acyl-carrier protein] reductase I: ACK8CO_15155, fabI.
(17) Decanoyl-[acp] + Malonyl-[acyl-carrier protein] <=> 3-Oxododecanoyl-[acp]. Decanoyl-[acp] + Malonyl-[acyl-carrier protein] <=> 3-Oxododecanoyl-[acp] + CO2 + Acyl-carrier protein (R04963, EC 2.3.1.179, 2.3.1.41). Catalysed by 3-oxoacyl-[acyl-carrier-protein] synthase I: fabB; 3-oxoacyl-[acyl-carrier-protein] synthase II: fabF.
(18) 3-Oxododecanoyl-[acp] <=> (3R)-3-Hydroxydodecanoyl-[acyl-carrier protein]. (3R)-3-Hydroxydodecanoyl-[acyl-carrier protein] + NADP+ <=> 3-Oxododecanoyl-[acp] + NADPH + H+ (R04964, EC 1.1.1.100). Catalysed by 3-oxoacyl-[acyl-carrier protein] reductase: ACK8CO_03300, fabG, ACK8CO_11165.
(19) (3R)-3-Hydroxydodecanoyl-[acyl-carrier protein] <=> trans-Dodec-2-enoyl-[acp]. (3R)-3-Hydroxydodecanoyl-[acyl-carrier protein] <=> trans-Dodec-2-enoyl-[acp] + H2O (R04965, EC 4.2.1.59). Catalysed by 3-hydroxyacyl-[acyl-carrier protein] dehydratase / trans-2-decenoyl-[acyl-carrier protein] isomerase: fabA; 3-hydroxyacyl-[acyl-carrier-protein] dehydratase: fabZ.
(20) trans-Dodec-2-enoyl-[acp] <=> Dodecanoyl-[acyl-carrier protein]. Dodecanoyl-[acyl-carrier protein] + NAD+ <=> trans-Dodec-2-enoyl-[acp] + NADH + H+ (R04724, EC 1.3.1.9). Catalysed by enoyl-[acyl-carrier protein] reductase I: ACK8CO_15155, fabI. Alternatively: Dodecanoyl-[acyl-carrier protein] + NADP+ <=> trans-Dodec-2-enoyl-[acp] + NADPH + H+ (R04725, EC 1.3.1.10). Catalysed by enoyl-[acyl-carrier protein] reductase I: ACK8CO_15155, fabI.
(21) Dodecanoyl-[acyl-carrier protein] + Malonyl-[acyl-carrier protein] <=> 3-Oxotetradecanoyl-[acp]. Dodecanoyl-[acyl-carrier protein] + Malonyl-[acyl-carrier protein] <=> 3-Oxotetradecanoyl-[acp] + CO2 + Acyl-carrier protein (R04726, EC 2.3.1.179, 2.3.1.41). Catalysed by 3-oxoacyl-[acyl-carrier-protein] synthase I: fabB; 3-oxoacyl-[acyl-carrier-protein] synthase II: fabF.
(22) 3-Oxotetradecanoyl-[acp] <=> (3R)-3-Hydroxytetradecanoyl-[acyl-carrier protein]. (3R)-3-Hydroxytetradecanoyl-[acyl-carrier protein] + NADP+ <=> 3-Oxotetradecanoyl-[acp] + NADPH + H+ (R04566, EC 1.1.1.100). Catalysed by 3-oxoacyl-[acyl-carrier protein] reductase: ACK8CO_03300, fabG, ACK8CO_11165.
(23) (3R)-3-Hydroxytetradecanoyl-[acyl-carrier protein] <=> trans-Tetradec-2-enoyl-[acp]. (3R)-3-Hydroxytetradecanoyl-[acyl-carrier protein] <=> trans-Tetradec-2-enoyl-[acp] + H2O (R04568, EC 4.2.1.59). Catalysed by 3-hydroxyacyl-[acyl-carrier protein] dehydratase / trans-2-decenoyl-[acyl-carrier protein] isomerase: fabA; 3-hydroxyacyl-[acyl-carrier-protein] dehydratase: fabZ.
(24) trans-Tetradec-2-enoyl-[acp] <=> Tetradecanoyl-[acp]. Tetradecanoyl-[acp] + NAD+ <=> trans-Tetradec-2-enoyl-[acp] + NADH + H+ (R04966, EC 1.3.1.9). Catalysed by enoyl-[acyl-carrier protein] reductase I: ACK8CO_15155, fabI. Alternatively: Tetradecanoyl-[acp] + NADP+ <=> trans-Tetradec-2-enoyl-[acp] + NADPH + H+ (R04967, EC 1.3.1.10). Catalysed by enoyl-[acyl-carrier protein] reductase I: ACK8CO_15155, fabI.
(25) Tetradecanoyl-[acp] + Malonyl-[acyl-carrier protein] <=> 3-Oxohexadecanoyl-[acp]. Tetradecanoyl-[acp] + Malonyl-[acyl-carrier protein] <=> 3-Oxohexadecanoyl-[acp] + CO2 + Acyl-carrier protein (R04968, EC 2.3.1.179, 2.3.1.41). Catalysed by 3-oxoacyl-[acyl-carrier-protein] synthase I: fabB; 3-oxoacyl-[acyl-carrier-protein] synthase II: fabF.
(26) 3-Oxohexadecanoyl-[acp] <=> (3R)-3-Hydroxypalmitoyl-[acyl-carrier protein]. (3R)-3-Hydroxypalmitoyl-[acyl-carrier protein] + NADP+ <=> 3-Oxohexadecanoyl-[acp] + NADPH + H+ (R04543, EC 1.1.1.100). Catalysed by 3-oxoacyl-[acyl-carrier protein] reductase: ACK8CO_03300, fabG, ACK8CO_11165.
(27) (3R)-3-Hydroxypalmitoyl-[acyl-carrier protein] <=> trans-Hexadec-2-enoyl-[acp]. (3R)-3-Hydroxypalmitoyl-[acyl-carrier protein] <=> trans-Hexadec-2-enoyl-[acp] + H2O (R04544, EC 4.2.1.59). Catalysed by 3-hydroxyacyl-[acyl-carrier protein] dehydratase / trans-2-decenoyl-[acyl-carrier protein] isomerase: fabA; 3-hydroxyacyl-[acyl-carrier-protein] dehydratase: fabZ.
(28) trans-Hexadec-2-enoyl-[acp] <=> Hexadecanoyl-[acp]. Hexadecanoyl-[acp] + NAD+ <=> trans-Hexadec-2-enoyl-[acp] + NADH + H+ (R04969, EC 1.3.1.9). Catalysed by enoyl-[acyl-carrier protein] reductase I: ACK8CO_15155, fabI. Alternatively: Hexadecanoyl-[acp] + NADP+ <=> trans-Hexadec-2-enoyl-[acp] + NADPH + H+ (R04970, EC 1.3.1.10). Catalysed by enoyl-[acyl-carrier protein] reductase I: ACK8CO_15155, fabI.

## Ethylmalonyl pathway (module M00373, complete in this genome)
(1) Acetyl-CoA <=> Acetoacetyl-CoA. 2 Acetyl-CoA <=> CoA + Acetoacetyl-CoA (R00238, EC 2.3.1.9). Catalysed by acetyl-CoA C-acetyltransferase: bktB (ACK8CO_10240), ACK8CO_10675, ACK8CO_10895, ACK8CO_16105, ACK8CO_16685.
(2) Acetoacetyl-CoA <=> (R)-3-Hydroxybutanoyl-CoA. (R)-3-Hydroxybutanoyl-CoA + NADP+ <=> Acetoacetyl-CoA + NADPH + H+ (R01977, EC 1.1.1.36). Catalysed by acetoacetyl-CoA reductase: phbB (ACK8CO_16680).
(3) (R)-3-Hydroxybutanoyl-CoA <=> Crotonoyl-CoA. (R)-3-Hydroxybutanoyl-CoA <=> Crotonoyl-CoA + H2O (R03027, EC 4.2.1.55). Catalysed by 3-hydroxybutyryl-CoA dehydratase: ACK8CO_06780, ACK8CO_10540.
(4) Crotonoyl-CoA <=> (2S)-Ethylmalonyl-CoA. (2S)-Ethylmalonyl-CoA + NADP+ <=> Crotonoyl-CoA + CO2 + NADPH + H+ (R09291, EC 1.3.1.85). Catalysed by crotonyl-CoA carboxylase/reductase: ccrA (ACK8CO_05060).
(5) (2S)-Ethylmalonyl-CoA <=> (2R)-Ethylmalonyl-CoA (R09979, EC 5.1.99.1). Catalysed by methylmalonyl-CoA/ethylmalonyl-CoA epimerase: mce (ACK8CO_16510).
(6) (2R)-Ethylmalonyl-CoA <=> (2S)-Methylsuccinyl-CoA (R09292, EC 5.4.99.63). Catalysed by ethylmalonyl-CoA mutase: ACK8CO_05065.
(7) (2S)-Methylsuccinyl-CoA <=> 2-Methylfumaryl-CoA. (2S)-Methylsuccinyl-CoA + Electron-transferring flavoprotein <=> 2-Methylfumaryl-CoA + Reduced electron-transferring flavoprotein (R09293, EC 1.3.8.12). Catalysed by (2S)-methylsuccinyl-CoA dehydrogenase: ACK8CO_15030.
(8) 2-Methylfumaryl-CoA <=> L-erythro-3-Methylmalyl-CoA. L-erythro-3-Methylmalyl-CoA <=> 2-Methylfumaryl-CoA + H2O (R05076, EC 4.2.1.148). Catalysed by 2-methylfumaryl-CoA hydratase: ACK8CO_05120.
(9) L-erythro-3-Methylmalyl-CoA <=> Propanoyl-CoA + Glyoxylate. Propanoyl-CoA + Glyoxylate <=> L-erythro-3-Methylmalyl-CoA (R00934, EC 4.1.3.24). Catalysed by malyl-CoA/(S)-citramalyl-CoA lyase: ACK8CO_16750.
(10) Glyoxylate <=> L-Malyl-CoA. L-Malyl-CoA <=> Acetyl-CoA + Glyoxylate (R00473, EC 4.1.3.24). Catalysed by malyl-CoA/(S)-citramalyl-CoA lyase: ACK8CO_16750.
(11) L-Malyl-CoA <=> (S)-Malate. L-Malyl-CoA + H2O <=> (S)-Malate + CoA (R10612, EC 3.1.2.30). Catalysed by (3S)-malyl-CoA thioesterase: ACK8CO_05135.
(12) From the product of step 9: Propanoyl-CoA <=> (S)-Methylmalonyl-CoA. ATP + Propanoyl-CoA + HCO3- <=> ADP + Orthophosphate + (S)-Methylmalonyl-CoA (R01859, EC 6.4.1.3). Catalysed by propionyl-CoA carboxylase alpha subunit: ACK8CO_00850; propionyl-CoA carboxylase beta subunit: ACK8CO_00880.
(13) (S)-Methylmalonyl-CoA <=> (R)-Methylmalonyl-CoA. (R)-Methylmalonyl-CoA <=> (S)-Methylmalonyl-CoA (R02765, EC 5.1.99.1). Catalysed by methylmalonyl-CoA/ethylmalonyl-CoA epimerase: mce.
(14) (R)-Methylmalonyl-CoA <=> Succinyl-CoA (R00833, EC 5.4.99.2). Catalysed by methylmalonyl-CoA mutase: scpA (ACK8CO_00835).

## Reductive pentose phosphate cycle (Calvin cycle) (module M00165, complete in this genome)
(1) CO2 + D-Ribulose 1,5-bisphosphate <=> 3-Phospho-D-glycerate. D-Ribulose 1,5-bisphosphate + CO2 + H2O <=> 2 3-Phospho-D-glycerate (R00024, EC 4.1.1.39). Catalysed by ribulose-bisphosphate carboxylase large chain: ACK8CO_03200, ACK8CO_05960; ribulose-bisphosphate carboxylase small chain: ACK8CO_05965.
(2) 3-Phospho-D-glycerate <=> 3-Phospho-D-glyceroyl phosphate. ATP + 3-Phospho-D-glycerate <=> ADP + 3-Phospho-D-glyceroyl phosphate (R01512, EC 2.7.2.3). Catalysed by phosphoglycerate kinase: ACK8CO_03190, ACK8CO_17090.
(3) 3-Phospho-D-glyceroyl phosphate <=> D-Glyceraldehyde 3-phosphate. D-Glyceraldehyde 3-phosphate + Orthophosphate + NAD+ <=> 3-Phospho-D-glyceroyl phosphate + NADH + H+ (R01061, EC 1.2.1.12). Catalysed by glyceraldehyde 3-phosphate dehydrogenase (phosphorylating): gap (ACK8CO_03185).
(4) D-Glyceraldehyde 3-phosphate <=> Glycerone phosphate (R01015, EC 5.3.1.1). Catalysed by triosephosphate isomerase (TIM): tpiA (ACK8CO_18770).
(5) D-Glyceraldehyde 3-phosphate + Glycerone phosphate <=> D-Fructose 1,6-bisphosphate. D-Fructose 1,6-bisphosphate <=> Glycerone phosphate + D-Glyceraldehyde 3-phosphate (R01068, EC 4.1.2.13). Catalysed by fructose-bisphosphate aldolase, class II: fba (ACK8CO_03195).
(6) D-Fructose 1,6-bisphosphate <=> D-Fructose 6-phosphate. D-Fructose 1,6-bisphosphate + H2O <=> D-Fructose 6-phosphate + Orthophosphate (R00762, EC 3.1.3.11). Catalysed by fructose-1,6-bisphosphatase I: ACK8CO_03170; fructose-1,6-bisphosphatase II / sedoheptulose-1,7-bisphosphatase: glpX (ACK8CO_06040).
(7) D-Fructose 6-phosphate + D-Glyceraldehyde 3-phosphate <=> D-Erythrose 4-phosphate + D-Xylulose 5-phosphate (R01067, EC 2.2.1.1). Catalysed by transketolase: tkt (ACK8CO_03180).
(8) D-Erythrose 4-phosphate + Glycerone phosphate <=> Sedoheptulose 1,7-bisphosphate. Sedoheptulose 1,7-bisphosphate <=> Glycerone phosphate + D-Erythrose 4-phosphate (R01829, EC 4.1.2.13). Catalysed by fructose-bisphosphate aldolase, class II: fba.
(9) From the product of step 7: D-Erythrose 4-phosphate + D-Fructose 6-phosphate <=> Sedoheptulose 7-phosphate + D-Glyceraldehyde 3-phosphate. Sedoheptulose 7-phosphate + D-Glyceraldehyde 3-phosphate <=> D-Erythrose 4-phosphate + D-Fructose 6-phosphate (R08575, EC 2.2.1.2). Catalysed by transaldolase: fsa (ACK8CO_15500).
(10) From the product of step 8: Sedoheptulose 1,7-bisphosphate <=> Sedoheptulose 7-phosphate. Sedoheptulose 1,7-bisphosphate + H2O <=> Sedoheptulose 7-phosphate + Orthophosphate (R01845, EC 3.1.3.11, 3.1.3.37). Catalysed by fructose-1,6-bisphosphatase II / sedoheptulose-1,7-bisphosphatase: glpX.
(11) Sedoheptulose 7-phosphate + D-Glyceraldehyde 3-phosphate <=> D-Ribose 5-phosphate + D-Xylulose 5-phosphate (R01641, EC 2.2.1.1). Catalysed by transketolase: tkt.
(12) D-Ribose 5-phosphate <=> D-Ribulose 5-phosphate (R01056, EC 5.3.1.6). Catalysed by ribose 5-phosphate isomerase A: rpiA (ACK8CO_14450).
(13) From the product of step 11: D-Xylulose 5-phosphate <=> D-Ribulose 5-phosphate. D-Ribulose 5-phosphate <=> D-Xylulose 5-phosphate (R01529, EC 5.1.3.1). Catalysed by ribulose-phosphate 3-epimerase: rpe (ACK8CO_03205).
(14) D-Ribulose 5-phosphate <=> D-Ribulose 1,5-bisphosphate. ATP + D-Ribulose 5-phosphate <=> ADP + D-Ribulose 1,5-bisphosphate (R01523, EC 2.7.1.19). Catalysed by phosphoribulokinase: ACK8CO_03175.

## Citrate cycle (TCA cycle, Krebs cycle) (module M00009, complete in this genome)
(1) Acetyl-CoA + Oxaloacetate <=> Citrate. Citrate + CoA <=> Acetyl-CoA + H2O + Oxaloacetate (R00351, EC 2.3.3.1, 2.3.3.5). Catalysed by citrate synthase: gltA (ACK8CO_02105); 2-methylcitrate synthase: prpC (ACK8CO_06645).
(2) Citrate <=> Isocitrate. Citrate <=> cis-Aconitate + H2O (R01325, EC 4.2.1.3). Catalysed by aconitate hydratase A / 2-methylisocitrate dehydratase: acnA (ACK8CO_04010). Then: Isocitrate <=> cis-Aconitate + H2O (R01900, EC 4.2.1.3). Catalysed by aconitate hydratase A / 2-methylisocitrate dehydratase: acnA. Alternatively: Citrate <=> Isocitrate (R01324, EC 4.2.1.3). Catalysed by aconitate hydratase A / 2-methylisocitrate dehydratase: acnA.
(3) Isocitrate <=> 2-Oxoglutarate. Isocitrate + NADP+ <=> Oxalosuccinate + NADPH + H+ (R01899, EC 1.1.1.42). Catalysed by isocitrate dehydrogenase: ACK8CO_01975. Then: Oxalosuccinate <=> 2-Oxoglutarate + CO2 (R00268, EC 1.1.1.42). Catalysed by isocitrate dehydrogenase: ACK8CO_01975. Alternatively: Isocitrate + NADP+ <=> 2-Oxoglutarate + CO2 + NADPH + H+ (R00267, EC 1.1.1.42). Catalysed by isocitrate dehydrogenase: ACK8CO_01975.
(4) 2-Oxoglutarate + Enzyme N6-(lipoyl)lysine => [Dihydrolipoyllysine-residue succinyltransferase] S-succinyldihydrolipoyllysine. 2-Oxoglutarate + Thiamin diphosphate <=> 3-Carboxy-1-hydroxypropyl-ThPP + CO2 (R00621, EC 1.2.4.2). Catalysed by 2-oxoglutarate dehydrogenase E1 component: ACK8CO_14005. Then: 3-Carboxy-1-hydroxypropyl-ThPP + Enzyme N6-(lipoyl)lysine <=> [Dihydrolipoyllysine-residue succinyltransferase] S-succinyldihydrolipoyllysine + Thiamin diphosphate (R03316, EC 1.2.4.2). Catalysed by 2-oxoglutarate dehydrogenase E1 component: ACK8CO_14005. Alternatively: 2-Oxoglutarate + Enzyme N6-(lipoyl)lysine <=> [Dihydrolipoyllysine-residue succinyltransferase] S-succinyldihydrolipoyllysine + CO2 (R01700, EC 1.2.4.2). Catalysed by 2-oxoglutarate dehydrogenase E1 component: ACK8CO_14005.
(5) [Dihydrolipoyllysine-residue succinyltransferase] S-succinyldihydrolipoyllysine => Succinyl-CoA + Enzyme N6-(dihydrolipoyl)lysine. Succinyl-CoA + Enzyme N6-(dihydrolipoyl)lysine <=> CoA + [Dihydrolipoyllysine-residue succinyltransferase] S-succinyldihydrolipoyllysine (R02570, EC 2.3.1.61). Catalysed by 2-oxoglutarate dehydrogenase E2 component (dihydrolipoamide succinyltransferase): odhB (ACK8CO_14000).
(6) Enzyme N6-(dihydrolipoyl)lysine <=> Enzyme N6-(lipoyl)lysine. Enzyme N6-(dihydrolipoyl)lysine + NAD+ <=> Enzyme N6-(lipoyl)lysine + NADH + H+ (R07618, EC 1.8.1.4). Catalysed by dihydrolipoyl dehydrogenase: lpdA (ACK8CO_13980), lpdA (ACK8CO_18610).
(7) Succinyl-CoA <=> Succinate. ATP + Succinate + CoA <=> ADP + Orthophosphate + Succinyl-CoA (R00405, EC 6.2.1.5). Catalysed by succinyl-CoA synthetase alpha subunit: sucD (ACK8CO_14015); succinyl-CoA synthetase beta subunit: sucC (ACK8CO_14020). Alternatively: Succinyl-CoA + Acetate <=> Acetyl-CoA + Succinate (R10343, EC 2.8.3.18). Catalysed by succinyl-CoA:acetate CoA-transferase: ACK8CO_15100.
(8) Succinate <=> Fumarate. Quinone + Succinate <=> Hydroquinone + Fumarate (R02164, EC 1.3.5.1). Catalysed by succinate dehydrogenase flavoprotein subunit: sdhA (ACK8CO_05100); succinate dehydrogenase iron-sulfur subunit: ACK8CO_05085; succinate dehydrogenase cytochrome b subunit: sdhC (ACK8CO_05110); succinate dehydrogenase membrane anchor subunit: sdhD (ACK8CO_05105).
(9) Fumarate <=> (S)-Malate. (S)-Malate <=> Fumarate + H2O (R01082, EC 4.2.1.2). Catalysed by fumarate hydratase, class II: fumC (ACK8CO_14490).
(10) (S)-Malate <=> Oxaloacetate. (S)-Malate + NAD+ <=> Oxaloacetate + NADH + H+ (R00342, EC 1.1.1.37). Catalysed by malate dehydrogenase: mdh (ACK8CO_05150).

## Valine/isoleucine biosynthesis, pyruvate => valine / 2-oxobutanoate => isoleucine (module M00019, complete in this genome)
(1) Pyruvate <=> (S)-2-Acetolactate. (S)-2-Acetolactate + CO2 <=> 2 Pyruvate (R00226, EC 2.2.1.6). Catalysed by acetolactate synthase I/II/III large subunit: ACK8CO_02250, ACK8CO_08495, ACK8CO_11055; acetolactate synthase I/III small subunit: ilvN (ACK8CO_02255).
(2) (S)-2-Acetolactate <=> 3-Hydroxy-3-methyl-2-oxobutanoic acid (R05071, EC 1.1.1.86). Catalysed by ketol-acid reductoisomerase: ilvC (ACK8CO_14865).
(3) 3-Hydroxy-3-methyl-2-oxobutanoic acid => (R)-2,3-Dihydroxy-3-methylbutanoate. (R)-2,3-Dihydroxy-3-methylbutanoate + NADP+ <=> 3-Hydroxy-3-methyl-2-oxobutanoic acid + NADPH + H+ (R04440, EC 1.1.1.86). Catalysed by ketol-acid reductoisomerase: ilvC.
* Alternative to steps 2-3: (S)-2-Acetolactate => (R)-2,3-Dihydroxy-3-methylbutanoate. (R)-2,3-Dihydroxy-3-methylbutanoate + NADP+ <=> (S)-2-Acetolactate + NADPH + H+ (R04439, EC 1.1.1.86). Catalysed by ketol-acid reductoisomerase: ilvC.
(4) (R)-2,3-Dihydroxy-3-methylbutanoate <=> 3-Methyl-2-oxobutanoic acid. (R)-2,3-Dihydroxy-3-methylbutanoate <=> 3-Methyl-2-oxobutanoic acid + H2O (R04441, EC 4.2.1.9). Catalysed by dihydroxy-acid dehydratase: ilvD (ACK8CO_01370).
(5) 3-Methyl-2-oxobutanoic acid <=> L-Valine. L-Valine + 2-Oxoglutarate <=> 3-Methyl-2-oxobutanoic acid + L-Glutamate (R01214, EC 2.6.1.42). Catalysed by branched-chain amino acid aminotransferase: ACK8CO_04980, ACK8CO_09025.
(6) New starting compound: 2-Oxobutanoate <=> (S)-2-Aceto-2-hydroxybutanoate. Pyruvate + 2-Oxobutanoate <=> (S)-2-Aceto-2-hydroxybutanoate + CO2 (R08648, EC 2.2.1.6). Catalysed by acetolactate synthase I/II/III large subunit: ACK8CO_02250, ACK8CO_08495, ACK8CO_11055; acetolactate synthase I/III small subunit: ilvN.
(7) (S)-2-Aceto-2-hydroxybutanoate <=> (R)-3-Hydroxy-3-methyl-2-oxopentanoate (R05069, EC 1.1.1.86). Catalysed by ketol-acid reductoisomerase: ilvC.
(8) (R)-3-Hydroxy-3-methyl-2-oxopentanoate => (R)-2,3-Dihydroxy-3-methylpentanoate. (R)-2,3-Dihydroxy-3-methylpentanoate + NADP+ <=> (R)-3-Hydroxy-3-methyl-2-oxopentanoate + NADPH + H+ (R05068, EC 1.1.1.86). Catalysed by ketol-acid reductoisomerase: ilvC.
(9) (R)-2,3-Dihydroxy-3-methylpentanoate <=> (S)-3-Methyl-2-oxopentanoic acid. (R)-2,3-Dihydroxy-3-methylpentanoate <=> (S)-3-Methyl-2-oxopentanoic acid + H2O (R05070, EC 4.2.1.9). Catalysed by dihydroxy-acid dehydratase: ilvD.
(10) (S)-3-Methyl-2-oxopentanoic acid <=> L-Isoleucine. L-Isoleucine + 2-Oxoglutarate <=> (S)-3-Methyl-2-oxopentanoic acid + L-Glutamate (R02199, EC 2.6.1.42). Catalysed by branched-chain amino acid aminotransferase: ACK8CO_04980, ACK8CO_09025.

## De novo purine biosynthesis, PRPP + glutamine => IMP (module M00048, complete in this genome)
(1) 5-Phospho-alpha-D-ribose 1-diphosphate + L-Glutamine <=> 5-Phosphoribosylamine. 5-Phosphoribosylamine + Diphosphate + L-Glutamate <=> L-Glutamine + 5-Phospho-alpha-D-ribose 1-diphosphate + H2O (R01072, EC 2.4.2.14). Catalysed by amidophosphoribosyltransferase: purF (ACK8CO_03475).
(2) 5-Phosphoribosylamine <=> 5'-Phosphoribosylglycinamide. ATP + 5-Phosphoribosylamine + Glycine <=> ADP + Orthophosphate + 5'-Phosphoribosylglycinamide (R04144, EC 6.3.4.13). Catalysed by phosphoribosylamine---glycine ligase: purD (ACK8CO_05705).
(3) 5'-Phosphoribosylglycinamide <=> 5'-Phosphoribosyl-N-formylglycinamide. 10-Formyltetrahydrofolate + 5'-Phosphoribosylglycinamide <=> Tetrahydrofolate + 5'-Phosphoribosyl-N-formylglycinamide (R04325, EC 2.1.2.2). Catalysed by phosphoribosylglycinamide formyltransferase 1: purN (ACK8CO_18790).
(4) 5'-Phosphoribosyl-N-formylglycinamide <=> 2-(Formamido)-N1-(5'-phosphoribosyl)acetamidine. ATP + 5'-Phosphoribosyl-N-formylglycinamide + L-Glutamine + H2O <=> ADP + Orthophosphate + 2-(Formamido)-N1-(5'-phosphoribosyl)acetamidine + L-Glutamate (R04463, EC 6.3.5.3). Catalysed by phosphoribosylformylglycinamidine synthase subunit PurS: purS (ACK8CO_02520); phosphoribosylformylglycinamidine synthase subunit PurQ / glutaminase: purQ (ACK8CO_02510); phosphoribosylformylglycinamidine synthase subunit PurL: purL (ACK8CO_02170).
(5) 2-(Formamido)-N1-(5'-phosphoribosyl)acetamidine <=> Aminoimidazole ribotide. ATP + 2-(Formamido)-N1-(5'-phosphoribosyl)acetamidine <=> ADP + Orthophosphate + Aminoimidazole ribotide (R04208, EC 6.3.3.1). Catalysed by phosphoribosylformylglycinamidine cyclo-ligase: purM (ACK8CO_18785).
(6) Aminoimidazole ribotide <=> 5-Carboxyamino-1-(5-phospho-D-ribosyl)imidazole. ATP + Aminoimidazole ribotide + HCO3- <=> ADP + Orthophosphate + 5-Carboxyamino-1-(5-phospho-D-ribosyl)imidazole (R07404, EC 6.3.4.18). Catalysed by 5-(carboxyamino)imidazole ribonucleotide synthase: ACK8CO_13630.
(7) 5-Carboxyamino-1-(5-phospho-D-ribosyl)imidazole <=> 1-(5-Phospho-D-ribosyl)-5-amino-4-imidazolecarboxylate (R07405, EC 5.4.99.18). Catalysed by 5-(carboxyamino)imidazole ribonucleotide mutase: purE (ACK8CO_13625).
(8) 1-(5-Phospho-D-ribosyl)-5-amino-4-imidazolecarboxylate <=> 1-(5'-Phosphoribosyl)-5-amino-4-(N-succinocarboxamide)-imidazole. ATP + 1-(5-Phospho-D-ribosyl)-5-amino-4-imidazolecarboxylate + L-Aspartate <=> ADP + Orthophosphate + 1-(5'-Phosphoribosyl)-5-amino-4-(N-succinocarboxamide)-imidazole (R04591, EC 6.3.2.6). Catalysed by phosphoribosylaminoimidazole-succinocarboxamide synthase: purC (ACK8CO_02525).
(9) 1-(5'-Phosphoribosyl)-5-amino-4-(N-succinocarboxamide)-imidazole <=> 1-(5'-Phosphoribosyl)-5-amino-4-imidazolecarboxamide. 1-(5'-Phosphoribosyl)-5-amino-4-(N-succinocarboxamide)-imidazole <=> Fumarate + 1-(5'-Phosphoribosyl)-5-amino-4-imidazolecarboxamide (R04559, EC 4.3.2.2). Catalysed by adenylosuccinate lyase: purB (ACK8CO_03985).
(10) 1-(5'-Phosphoribosyl)-5-amino-4-imidazolecarboxamide <=> 1-(5'-Phosphoribosyl)-5-formamido-4-imidazolecarboxamide. 10-Formyltetrahydrofolate + 1-(5'-Phosphoribosyl)-5-amino-4-imidazolecarboxamide <=> Tetrahydrofolate + 1-(5'-Phosphoribosyl)-5-formamido-4-imidazolecarboxamide (R04560, EC 2.1.2.3). Catalysed by phosphoribosylaminoimidazolecarboxamide formyltransferase / IMP cyclohydrolase: purH (ACK8CO_08205).
(11) 1-(5'-Phosphoribosyl)-5-formamido-4-imidazolecarboxamide <=> IMP. IMP + H2O <=> 1-(5'-Phosphoribosyl)-5-formamido-4-imidazolecarboxamide (R01127, EC 3.5.4.10). Catalysed by phosphoribosylaminoimidazolecarboxamide formyltransferase / IMP cyclohydrolase: purH.

## Histidine biosynthesis, PRPP => histidine (module M00026, complete in this genome)
(1) 5-Phospho-alpha-D-ribose 1-diphosphate <=> 1-(5-Phospho-D-ribosyl)-ATP. 1-(5-Phospho-D-ribosyl)-ATP + Diphosphate <=> ATP + 5-Phospho-alpha-D-ribose 1-diphosphate (R01071, EC 2.4.2.17). Catalysed by ATP phosphoribosyltransferase: hisG (ACK8CO_06320); ATP phosphoribosyltransferase regulatory subunit: ACK8CO_06325.
(2) 1-(5-Phospho-D-ribosyl)-ATP <=> Phosphoribosyl-AMP. 1-(5-Phospho-D-ribosyl)-ATP + H2O <=> Phosphoribosyl-AMP + Diphosphate (R04035, EC 3.6.1.31). Catalysed by phosphoribosyl-ATP pyrophosphohydrolase: ACK8CO_16430.
(3) Phosphoribosyl-AMP <=> 5-(5-Phospho-D-ribosylaminoformimino)-1-(5-phosphoribosyl)-imidazole-4-carboxamide. Phosphoribosyl-AMP + H2O <=> 5-(5-Phospho-D-ribosylaminoformimino)-1-(5-phosphoribosyl)-imidazole-4-carboxamide (R04037, EC 3.5.4.19). Catalysed by phosphoribosyl-AMP cyclohydrolase: hisI (ACK8CO_19170).
(4) 5-(5-Phospho-D-ribosylaminoformimino)-1-(5-phosphoribosyl)-imidazole-4-carboxamide <=> N-(5'-Phospho-D-1'-ribulosylformimino)-5-amino-1-(5''-phospho-D-ribosyl)-4-imidazolecarboxamide (R04640, EC 5.3.1.16). Catalysed by phosphoribosylformimino-5-aminoimidazole carboxamide ribotide isomerase: hisA (ACK8CO_16420).
(5) N-(5'-Phospho-D-1'-ribulosylformimino)-5-amino-1-(5''-phospho-D-ribosyl)-4-imidazolecarboxamide <=> D-erythro-1-(Imidazol-4-yl)glycerol 3-phosphate. N-(5'-Phospho-D-1'-ribulosylformimino)-5-amino-1-(5''-phospho-D-ribosyl)-4-imidazolecarboxamide + L-Glutamine <=> D-erythro-1-(Imidazol-4-yl)glycerol 3-phosphate + 1-(5'-Phosphoribosyl)-5-amino-4-imidazolecarboxamide + L-Glutamate (R04558, EC 4.3.2.10). Catalysed by imidazole glycerol-phosphate synthase subunit HisF: hisF (ACK8CO_16425); imidazole glycerol-phosphate synthase subunit HisH: hisH (ACK8CO_18085).
(6) D-erythro-1-(Imidazol-4-yl)glycerol 3-phosphate <=> 3-(Imidazol-4-yl)-2-oxopropyl phosphate. D-erythro-1-(Imidazol-4-yl)glycerol 3-phosphate <=> 3-(Imidazol-4-yl)-2-oxopropyl phosphate + H2O (R03457, EC 4.2.1.19). Catalysed by imidazoleglycerol-phosphate dehydratase: hisB (ACK8CO_18090).
(7) 3-(Imidazol-4-yl)-2-oxopropyl phosphate <=> L-Histidinol phosphate. L-Histidinol phosphate + 2-Oxoglutarate <=> 3-(Imidazol-4-yl)-2-oxopropyl phosphate + L-Glutamate (R03243, EC 2.6.1.9). Catalysed by histidinol-phosphate aminotransferase: hisC (ACK8CO_13080), ACK8CO_14405.
(8) L-Histidinol phosphate <=> L-Histidinol. L-Histidinol phosphate + H2O <=> L-Histidinol + Orthophosphate (R03013, EC 3.1.3.15). Catalysed by histidinol-phosphatase: hisN (ACK8CO_08970).
(9) L-Histidinol <=> L-Histidinal. L-Histidinol + NAD+ <=> L-Histidinal + NADH + H+ (R03012, EC 1.1.1.23). Catalysed by histidinol dehydrogenase: hisD (ACK8CO_09665).
(10) L-Histidinal <=> L-Histidine. L-Histidinal + H2O + NAD+ <=> L-Histidine + NADH + H+ (R01163, EC 1.1.1.23). Catalysed by histidinol dehydrogenase: hisD.

## Glycolysis (Embden-Meyerhof pathway), glucose => pyruvate (module M00001, complete in this genome)
(1) alpha-D-Glucose <=> alpha-D-Glucose 6-phosphate. ATP + alpha-D-Glucose <=> ADP + alpha-D-Glucose 6-phosphate (R01786, EC 2.7.1.2). Catalysed by glucokinase: ACK8CO_00655.
(2) alpha-D-Glucose 6-phosphate <=> D-Fructose 6-phosphate (R13199, EC 5.3.1.9). Catalysed by glucose-6-phosphate isomerase: pgi (ACK8CO_02860).
(3) D-Fructose 6-phosphate <=> D-Fructose 1,6-bisphosphate. ATP + D-Fructose 6-phosphate <=> ADP + D-Fructose 1,6-bisphosphate (R00756, EC 2.7.1.11). Catalysed by 6-phosphofructokinase 2: ACK8CO_15560.
(4) D-Fructose 1,6-bisphosphate <=> Glycerone phosphate + D-Glyceraldehyde 3-phosphate. Reaction R01068 (fba), as in step 5 of module M00165.
(5) Glycerone phosphate <=> D-Glyceraldehyde 3-phosphate. Reaction R01015 (tpiA), as in step 4 of module M00165.
(6) D-Glyceraldehyde 3-phosphate <=> 3-Phospho-D-glyceroyl phosphate. Reaction R01061 (gap), as in step 3 of module M00165.
